AGORA2 Bradyrhizobium yuanmingense CCBAU 35157: Histidine metabolism
Organism: Bradyrhizobium yuanmingense CCBAU 35157
17 reactions and 25 genes.

reaction | equation | compartment | EC | gene rule | PMID
ATPPRT: ATP phosphoribosyltransferase | ATP + 5-Phospho-alpha-D-ribose 1-diphosphate -> Diphosphate + 1-(5-Phosphoribosyl)-ATP | cytosol | 2.4.2.17 | IC46_RS32395 or (IC46_RS32390 and unknown gene) | -
PRATPP: phosphoribosyl-ATP pyrophosphatase | H2O + 1-(5-Phosphoribosyl)-ATP -> H+ + Diphosphate + 1-(5-Phosphoribosyl)-AMP | cytosol | 3.6.1.31 | IC46_RS24295 and IC46_RS10870 | -
PRAMPC: phosphoribosyl-AMP cyclohydrolase | H2O + 1-(5-Phosphoribosyl)-AMP -> 1-(5-Phosphoribosyl)-5-[(5-phosphoribosylamino)methylideneamino]imidazole-4-carboxamide | cytosol | 3.5.4.19 | IC46_RS10870 and IC46_RS24295 | -
PRMICI: 1-(5-phosphoribosyl)-5-[(5-phosphoribosylamino)methylideneamino)imidazole-4-carboxamide isomerase | 1-(5-Phosphoribosyl)-5-[(5-phosphoribosylamino)methylideneamino]imidazole-4-carboxamide <-> 5-[(5-phospho-1-deoxyribulos-1-ylamino)methylideneamino]-1-(5-phosphoribosyl)imidazole-4-carboxamide | cytosol | 5.3.1.16 | IC46_RS10860 | -
IG3PS: Imidazole-glycerol-3-phosphate synthase | L-glutamine + 5-[(5-phospho-1-deoxyribulos-1-ylamino)methylideneamino]-1-(5-phosphoribosyl)imidazole-4-carboxamide -> 5-Amino-1-(5-Phospho-D-ribosyl)imidazole-4-carboxamide + D-erythro-1-(Imidazol-4-yl)glycerol 3-phosphate + L-glutamate + H+ | cytosol | 2.4.2.- | IC46_RS10865 and IC46_RS10855 | -
IGPDH: imidazoleglycerol-phosphate dehydratase | D-erythro-1-(Imidazol-4-yl)glycerol 3-phosphate -> H2O + 3-(Imidazol-4-yl)-2-oxopropyl phosphate | cytosol | 4.2.1.19 | IC46_RS10845 | -
HSTPTr: Histidinol-phosphate aminotransferase (EC 2.6.1.9) | 2-Oxoglutarate + L-Histidinol phosphate <-> L-glutamate + 3-(Imidazol-4-yl)-2-oxopropyl phosphate | cytosol | 2.6.1.9 | IC46_RS00915 and IC46_RS00915 | -
NFORGLUAH: Nforglu[c] amidohydrolase | H2O + N-Formyl-L-glutamate <-> Formate + L-glutamate | cytosol | 3.5.1.68 | IC46_RS23105 or IC46_RS02345 | -
HISTP: histidinol-phosphatase | H2O + L-Histidinol phosphate -> L-Histidinol + phosphate | cytosol | 3.1.3.15 | IC46_RS02340 | -
HISTDOX: L-histidinol:NAD+ oxidoreductase | L-Histidinol + NAD+ <-> H+ + L-Histidinal + NADH | cytosol | - | IC46_RS32625 | -
HISTLOX: L-histidinal:NAD+ oxidoreductase | H2O + L-Histidinal + NAD+ -> 2 H+ + L-histidine + NADH | cytosol | - | IC46_RS32625 | -
HISD: Histidase | L-histidine -> Ammonium + Urocanate | cytosol | 4.3.1.3 | IC46_RS19360 | -
URCN: Urocanase | H2O + Urocanate -> 4-Imidazolone-5-propanoate | cytosol | 4.2.1.49 | IC46_RS19355 | -
IZPN: Imidazolonepropionase | 4-Imidazolone-5-propanoate + H2O -> N-Formimidoyl-L-glutamate + H+ | cytosol | 3.5.2.7 | IC46_RS19365 | -
NFLGLNH: N-Formimino-L-glutamate iminohydrolase | N-Formimidoyl-L-glutamate + H2O + H+ <-> N-Formyl-L-glutamate + Ammonium | cytosol | 3.5.3.8 | IC46_RS19370 | -
IMACTD: Imidazole Acetaldeyde Dehydrogenase | H2O + imidazole-4-acetaldehyde + NAD+ -> 2 H+ + imidazol-4-ylacetate + NADH | cytosol | 1.2.1.3 | IC46_RS01490 or IC46_RS19635 or IC46_RS13175 or IC46_RS28100 or IC46_RS23075 | -
INHINDH: iad[c] amidohydrolase | H2O + Indole-3-acetamide -> indole-3-acetate + Ammonium | cytosol | 3.5.1.4 | (IC46_RS09160 or IC46_RS33435) or IC46_RS01570 | -

Genes: IC46_RS32395, IC46_RS32390, IC46_RS19360, IC46_RS32625, IC46_RS02340, IC46_RS00915, IC46_RS10865, IC46_RS10855, IC46_RS10845, IC46_RS01490, IC46_RS19635, IC46_RS13175, IC46_RS28100, IC46_RS23075, IC46_RS09160, IC46_RS33435, IC46_RS01570, IC46_RS19365, IC46_RS19370, IC46_RS23105, IC46_RS02345, IC46_RS10870, IC46_RS24295, IC46_RS10860, IC46_RS19355